Reactions with no subsystem in an organism that the file does not name (part 14 of 19)
Subsystem of ecModel_batch_improved (Yeast-Species-GEMs, ec_yHMPu5000034710_Kluyveromyces_dobzhanskii_GEM), a genome-scale metabolic model of an organism that the file does not name. It holds 3459 reactions and 605 genes.

2431. phosphatidylcholine (1-18:0, 2-18:1) [endoplasmic reticulum membrane] SLIME rxn
   phosphatidylcholine (1-18:0, 2-18:1) [endoplasmic reticulum membrane] → 0.772143 phosphatidylcholine backbone [endoplasmic reticulum membrane] + 0.284483 C18:0 chain [cytoplasm] + 0.282467 C18:1 chain [cytoplasm]
   Note: NOTES: pseudo-reaction part of the SLIMEr formalism (PR #112); units in mg/gDWh

2432. phosphatidylcholine (1-18:1, 2-18:1) [endoplasmic reticulum membrane] SLIME rxn
   phosphatidylcholine (1-18:1, 2-18:1) [endoplasmic reticulum membrane] → 0.770127 phosphatidylcholine backbone [endoplasmic reticulum membrane] + 0.564934 C18:1 chain [cytoplasm]
   Note: NOTES: pseudo-reaction part of the SLIMEr formalism (PR #112); units in mg/gDWh

2433. triglyceride (1-16:0, 2-16:1, 3-16:0) [endoplasmic reticulum membrane] SLIME rxn
   triglyceride (1-16:0, 2-16:1, 3-16:0) [endoplasmic reticulum membrane] → 0.80532 triglyceride backbone [endoplasmic reticulum membrane] + 0.512858 C16:0 chain [cytoplasm] + 0.254413 C16:1 chain [cytoplasm]
   Note: NOTES: pseudo-reaction part of the SLIMEr formalism (PR #112); units in mg/gDWh

2434. triglyceride transport, ER membrane-cytoplasm
   triglyceride backbone [endoplasmic reticulum membrane] → triglyceride backbone [cytoplasm]
   Note: NOTES: pseudo-reaction part of the SLIMEr formalism (PR #112); units in mg/gDWh

2435. triglyceride transport, ER membrane-cytoplasm (reversible)
   triglyceride backbone [cytoplasm] → triglyceride backbone [endoplasmic reticulum membrane]
   Note: NOTES: pseudo-reaction part of the SLIMEr formalism (PR #112); units in mg/gDWh

2436. triglyceride (1-16:0, 2-18:1, 3-16:0) [endoplasmic reticulum membrane] SLIME rxn
   triglyceride (1-16:0, 2-18:1, 3-16:0) [endoplasmic reticulum membrane] → 0.833373 triglyceride backbone [endoplasmic reticulum membrane] + 0.512858 C16:0 chain [cytoplasm] + 0.282467 C18:1 chain [cytoplasm]
   Note: NOTES: pseudo-reaction part of the SLIMEr formalism (PR #112); units in mg/gDWh

2437. triglyceride (1-16:1, 2-16:1, 3-16:0) [endoplasmic reticulum membrane] SLIME rxn
   triglyceride (1-16:1, 2-16:1, 3-16:0) [endoplasmic reticulum membrane] → 0.803304 triglyceride backbone [endoplasmic reticulum membrane] + 0.256429 C16:0 chain [cytoplasm] + 0.508826 C16:1 chain [cytoplasm]
   Note: NOTES: pseudo-reaction part of the SLIMEr formalism (PR #112); units in mg/gDWh

2438. triglyceride (1-16:1, 2-18:1, 3-16:0) [endoplasmic reticulum membrane] SLIME rxn
   triglyceride (1-16:1, 2-18:1, 3-16:0) [endoplasmic reticulum membrane] → 0.831358 triglyceride backbone [endoplasmic reticulum membrane] + 0.256429 C16:0 chain [cytoplasm] + 0.254413 C16:1 chain [cytoplasm] + 0.282467 C18:1 chain [cytoplasm]
   Note: NOTES: pseudo-reaction part of the SLIMEr formalism (PR #112); units in mg/gDWh

2439. triglyceride (1-18:0, 2-16:1, 3-16:0) [endoplasmic reticulum membrane] SLIME rxn
   triglyceride (1-18:0, 2-16:1, 3-16:0) [endoplasmic reticulum membrane] → 0.833373 triglyceride backbone [endoplasmic reticulum membrane] + 0.256429 C16:0 chain [cytoplasm] + 0.254413 C16:1 chain [cytoplasm] + 0.284483 C18:0 chain [cytoplasm]
   Note: NOTES: pseudo-reaction part of the SLIMEr formalism (PR #112); units in mg/gDWh

2440. triglyceride (1-18:0, 2-18:1, 3-16:0) [endoplasmic reticulum membrane] SLIME rxn
   triglyceride (1-18:0, 2-18:1, 3-16:0) [endoplasmic reticulum membrane] → 0.861427 triglyceride backbone [endoplasmic reticulum membrane] + 0.256429 C16:0 chain [cytoplasm] + 0.284483 C18:0 chain [cytoplasm] + 0.282467 C18:1 chain [cytoplasm]
   Note: NOTES: pseudo-reaction part of the SLIMEr formalism (PR #112); units in mg/gDWh

2441. triglyceride (1-18:1, 2-16:1, 3-16:0) [endoplasmic reticulum membrane] SLIME rxn
   triglyceride (1-18:1, 2-16:1, 3-16:0) [endoplasmic reticulum membrane] → 0.831358 triglyceride backbone [endoplasmic reticulum membrane] + 0.256429 C16:0 chain [cytoplasm] + 0.254413 C16:1 chain [cytoplasm] + 0.282467 C18:1 chain [cytoplasm]
   Note: NOTES: pseudo-reaction part of the SLIMEr formalism (PR #112); units in mg/gDWh

2442. triglyceride (1-18:1, 2-18:1, 3-16:0) [endoplasmic reticulum membrane] SLIME rxn
   triglyceride (1-18:1, 2-18:1, 3-16:0) [endoplasmic reticulum membrane] → 0.859411 triglyceride backbone [endoplasmic reticulum membrane] + 0.256429 C16:0 chain [cytoplasm] + 0.564934 C18:1 chain [cytoplasm]
   Note: NOTES: pseudo-reaction part of the SLIMEr formalism (PR #112); units in mg/gDWh

2443. triglyceride (1-16:0, 2-16:1, 3-16:1) [endoplasmic reticulum membrane] SLIME rxn
   triglyceride (1-16:0, 2-16:1, 3-16:1) [endoplasmic reticulum membrane] → 0.803304 triglyceride backbone [endoplasmic reticulum membrane] + 0.256429 C16:0 chain [cytoplasm] + 0.508826 C16:1 chain [cytoplasm]
   Note: NOTES: pseudo-reaction part of the SLIMEr formalism (PR #112); units in mg/gDWh

2444. triglyceride (1-16:0, 2-18:1, 3-16:1) [endoplasmic reticulum membrane] SLIME rxn
   triglyceride (1-16:0, 2-18:1, 3-16:1) [endoplasmic reticulum membrane] → 0.831358 triglyceride backbone [endoplasmic reticulum membrane] + 0.256429 C16:0 chain [cytoplasm] + 0.254413 C16:1 chain [cytoplasm] + 0.282467 C18:1 chain [cytoplasm]
   Note: NOTES: pseudo-reaction part of the SLIMEr formalism (PR #112); units in mg/gDWh

2445. triglyceride (1-16:1, 2-16:1, 3-16:1) [endoplasmic reticulum membrane] SLIME rxn
   triglyceride (1-16:1, 2-16:1, 3-16:1) [endoplasmic reticulum membrane] → 0.801288 triglyceride backbone [endoplasmic reticulum membrane] + 0.763239 C16:1 chain [cytoplasm]
   Note: NOTES: pseudo-reaction part of the SLIMEr formalism (PR #112); units in mg/gDWh

2446. triglyceride (1-16:1, 2-18:1, 3-16:1) [endoplasmic reticulum membrane] SLIME rxn
   triglyceride (1-16:1, 2-18:1, 3-16:1) [endoplasmic reticulum membrane] → 0.829342 triglyceride backbone [endoplasmic reticulum membrane] + 0.508826 C16:1 chain [cytoplasm] + 0.282467 C18:1 chain [cytoplasm]
   Note: NOTES: pseudo-reaction part of the SLIMEr formalism (PR #112); units in mg/gDWh

2447. triglyceride (1-18:0, 2-16:1, 3-16:1) [endoplasmic reticulum membrane] SLIME rxn
   triglyceride (1-18:0, 2-16:1, 3-16:1) [endoplasmic reticulum membrane] → 0.831358 triglyceride backbone [endoplasmic reticulum membrane] + 0.508826 C16:1 chain [cytoplasm] + 0.284483 C18:0 chain [cytoplasm]
   Note: NOTES: pseudo-reaction part of the SLIMEr formalism (PR #112); units in mg/gDWh

2448. triglyceride (1-18:0, 2-18:1, 3-16:1) [endoplasmic reticulum membrane] SLIME rxn
   triglyceride (1-18:0, 2-18:1, 3-16:1) [endoplasmic reticulum membrane] → 0.859411 triglyceride backbone [endoplasmic reticulum membrane] + 0.254413 C16:1 chain [cytoplasm] + 0.284483 C18:0 chain [cytoplasm] + 0.282467 C18:1 chain [cytoplasm]
   Note: NOTES: pseudo-reaction part of the SLIMEr formalism (PR #112); units in mg/gDWh

2449. triglyceride (1-18:1, 2-16:1, 3-16:1) [endoplasmic reticulum membrane] SLIME rxn
   triglyceride (1-18:1, 2-16:1, 3-16:1) [endoplasmic reticulum membrane] → 0.829342 triglyceride backbone [endoplasmic reticulum membrane] + 0.508826 C16:1 chain [cytoplasm] + 0.282467 C18:1 chain [cytoplasm]
   Note: NOTES: pseudo-reaction part of the SLIMEr formalism (PR #112); units in mg/gDWh

2450. triglyceride (1-18:1, 2-18:1, 3-16:1) [endoplasmic reticulum membrane] SLIME rxn
   triglyceride (1-18:1, 2-18:1, 3-16:1) [endoplasmic reticulum membrane] → 0.857395 triglyceride backbone [endoplasmic reticulum membrane] + 0.254413 C16:1 chain [cytoplasm] + 0.564934 C18:1 chain [cytoplasm]
   Note: NOTES: pseudo-reaction part of the SLIMEr formalism (PR #112); units in mg/gDWh

2451. triglyceride (1-16:0, 2-16:1, 3-18:0) [endoplasmic reticulum membrane] SLIME rxn
   triglyceride (1-16:0, 2-16:1, 3-18:0) [endoplasmic reticulum membrane] → 0.833373 triglyceride backbone [endoplasmic reticulum membrane] + 0.256429 C16:0 chain [cytoplasm] + 0.254413 C16:1 chain [cytoplasm] + 0.284483 C18:0 chain [cytoplasm]
   Note: NOTES: pseudo-reaction part of the SLIMEr formalism (PR #112); units in mg/gDWh

2452. triglyceride (1-16:0, 2-18:1, 3-18:0) [endoplasmic reticulum membrane] SLIME rxn
   triglyceride (1-16:0, 2-18:1, 3-18:0) [endoplasmic reticulum membrane] → 0.861427 triglyceride backbone [endoplasmic reticulum membrane] + 0.256429 C16:0 chain [cytoplasm] + 0.284483 C18:0 chain [cytoplasm] + 0.282467 C18:1 chain [cytoplasm]
   Note: NOTES: pseudo-reaction part of the SLIMEr formalism (PR #112); units in mg/gDWh

2453. triglyceride (1-16:1, 2-16:1, 3-18:0) [endoplasmic reticulum membrane] SLIME rxn
   triglyceride (1-16:1, 2-16:1, 3-18:0) [endoplasmic reticulum membrane] → 0.831358 triglyceride backbone [endoplasmic reticulum membrane] + 0.508826 C16:1 chain [cytoplasm] + 0.284483 C18:0 chain [cytoplasm]
   Note: NOTES: pseudo-reaction part of the SLIMEr formalism (PR #112); units in mg/gDWh

2454. triglyceride (1-16:1, 2-18:1, 3-18:0) [endoplasmic reticulum membrane] SLIME rxn
   triglyceride (1-16:1, 2-18:1, 3-18:0) [endoplasmic reticulum membrane] → 0.859411 triglyceride backbone [endoplasmic reticulum membrane] + 0.254413 C16:1 chain [cytoplasm] + 0.284483 C18:0 chain [cytoplasm] + 0.282467 C18:1 chain [cytoplasm]
   Note: NOTES: pseudo-reaction part of the SLIMEr formalism (PR #112); units in mg/gDWh

2455. triglyceride (1-18:0, 2-16:1, 3-18:0) [endoplasmic reticulum membrane] SLIME rxn
   triglyceride (1-18:0, 2-16:1, 3-18:0) [endoplasmic reticulum membrane] → 0.861427 triglyceride backbone [endoplasmic reticulum membrane] + 0.254413 C16:1 chain [cytoplasm] + 0.568965 C18:0 chain [cytoplasm]
   Note: NOTES: pseudo-reaction part of the SLIMEr formalism (PR #112); units in mg/gDWh

2456. triglyceride (1-18:0, 2-18:1, 3-18:0) [endoplasmic reticulum membrane] SLIME rxn
   triglyceride (1-18:0, 2-18:1, 3-18:0) [endoplasmic reticulum membrane] → 0.889481 triglyceride backbone [endoplasmic reticulum membrane] + 0.568965 C18:0 chain [cytoplasm] + 0.282467 C18:1 chain [cytoplasm]
   Note: NOTES: pseudo-reaction part of the SLIMEr formalism (PR #112); units in mg/gDWh

2457. triglyceride (1-18:1, 2-16:1, 3-18:0) [endoplasmic reticulum membrane] SLIME rxn
   triglyceride (1-18:1, 2-16:1, 3-18:0) [endoplasmic reticulum membrane] → 0.859411 triglyceride backbone [endoplasmic reticulum membrane] + 0.254413 C16:1 chain [cytoplasm] + 0.284483 C18:0 chain [cytoplasm] + 0.282467 C18:1 chain [cytoplasm]
   Note: NOTES: pseudo-reaction part of the SLIMEr formalism (PR #112); units in mg/gDWh

2458. triglyceride (1-18:1, 2-18:1, 3-18:0) [endoplasmic reticulum membrane] SLIME rxn
   triglyceride (1-18:1, 2-18:1, 3-18:0) [endoplasmic reticulum membrane] → 0.887465 triglyceride backbone [endoplasmic reticulum membrane] + 0.284483 C18:0 chain [cytoplasm] + 0.564934 C18:1 chain [cytoplasm]
   Note: NOTES: pseudo-reaction part of the SLIMEr formalism (PR #112); units in mg/gDWh

2459. triglyceride (1-16:0, 2-16:1, 3-18:1) [endoplasmic reticulum membrane] SLIME rxn
   triglyceride (1-16:0, 2-16:1, 3-18:1) [endoplasmic reticulum membrane] → 0.831358 triglyceride backbone [endoplasmic reticulum membrane] + 0.256429 C16:0 chain [cytoplasm] + 0.254413 C16:1 chain [cytoplasm] + 0.282467 C18:1 chain [cytoplasm]
   Note: NOTES: pseudo-reaction part of the SLIMEr formalism (PR #112); units in mg/gDWh

2460. triglyceride (1-16:0, 2-18:1, 3-18:1) [endoplasmic reticulum membrane] SLIME rxn
   triglyceride (1-16:0, 2-18:1, 3-18:1) [endoplasmic reticulum membrane] → 0.859411 triglyceride backbone [endoplasmic reticulum membrane] + 0.256429 C16:0 chain [cytoplasm] + 0.564934 C18:1 chain [cytoplasm]
   Note: NOTES: pseudo-reaction part of the SLIMEr formalism (PR #112); units in mg/gDWh

2461. triglyceride (1-16:1, 2-16:1, 3-18:1) [endoplasmic reticulum membrane] SLIME rxn
   triglyceride (1-16:1, 2-16:1, 3-18:1) [endoplasmic reticulum membrane] → 0.829342 triglyceride backbone [endoplasmic reticulum membrane] + 0.508826 C16:1 chain [cytoplasm] + 0.282467 C18:1 chain [cytoplasm]
   Note: NOTES: pseudo-reaction part of the SLIMEr formalism (PR #112); units in mg/gDWh

2462. triglyceride (1-16:1, 2-18:1, 3-18:1) [endoplasmic reticulum membrane] SLIME rxn
   triglyceride (1-16:1, 2-18:1, 3-18:1) [endoplasmic reticulum membrane] → 0.857395 triglyceride backbone [endoplasmic reticulum membrane] + 0.254413 C16:1 chain [cytoplasm] + 0.564934 C18:1 chain [cytoplasm]
   Note: NOTES: pseudo-reaction part of the SLIMEr formalism (PR #112); units in mg/gDWh

2463. triglyceride (1-18:0, 2-16:1, 3-18:1) [endoplasmic reticulum membrane] SLIME rxn
   triglyceride (1-18:0, 2-16:1, 3-18:1) [endoplasmic reticulum membrane] → 0.859411 triglyceride backbone [endoplasmic reticulum membrane] + 0.254413 C16:1 chain [cytoplasm] + 0.284483 C18:0 chain [cytoplasm] + 0.282467 C18:1 chain [cytoplasm]
   Note: NOTES: pseudo-reaction part of the SLIMEr formalism (PR #112); units in mg/gDWh

2464. triglyceride (1-18:0, 2-18:1, 3-18:1) [endoplasmic reticulum membrane] SLIME rxn
   triglyceride (1-18:0, 2-18:1, 3-18:1) [endoplasmic reticulum membrane] → 0.887465 triglyceride backbone [endoplasmic reticulum membrane] + 0.284483 C18:0 chain [cytoplasm] + 0.564934 C18:1 chain [cytoplasm]
   Note: NOTES: pseudo-reaction part of the SLIMEr formalism (PR #112); units in mg/gDWh

2465. triglyceride (1-18:1, 2-16:1, 3-18:1) [endoplasmic reticulum membrane] SLIME rxn
   triglyceride (1-18:1, 2-16:1, 3-18:1) [endoplasmic reticulum membrane] → 0.857395 triglyceride backbone [endoplasmic reticulum membrane] + 0.254413 C16:1 chain [cytoplasm] + 0.564934 C18:1 chain [cytoplasm]
   Note: NOTES: pseudo-reaction part of the SLIMEr formalism (PR #112); units in mg/gDWh

2466. triglyceride (1-18:1, 2-18:1, 3-18:1) [endoplasmic reticulum membrane] SLIME rxn
   triglyceride (1-18:1, 2-18:1, 3-18:1) [endoplasmic reticulum membrane] → 0.885449 triglyceride backbone [endoplasmic reticulum membrane] + 0.8474 C18:1 chain [cytoplasm]
   Note: NOTES: pseudo-reaction part of the SLIMEr formalism (PR #112); units in mg/gDWh

2467. (1->3)-beta-D-glucan transport
   (1->3)-beta-D-glucan [cell envelope] → (1->3)-beta-D-glucan [cytoplasm]

2468. (1->3)-beta-D-glucan transport (reversible)
   (1->3)-beta-D-glucan [cytoplasm] → (1->3)-beta-D-glucan [cell envelope]

2469. 1D-myo-inositol 1-phosphate transport
   1D-myo-inositol 1-phosphate [endoplasmic reticulum] → 1D-myo-inositol 1-phosphate [cytoplasm]

2470. myo-inositol 1-phosphatase, EC 3.1.3.25
   1D-myo-inositol 1-phosphate + H2O → myo-inositol + phosphate  (cytoplasm)
   Note: NOTES: added after Gapfilling;

2471. 1D-myo-inositol 1-phosphate transport (reversible)
   1D-myo-inositol 1-phosphate [cytoplasm] → 1D-myo-inositol 1-phosphate [endoplasmic reticulum]

2472. 2-dehydro-3-deoxy-D-arabino-heptonate7-phohsphate transport
   7-phospho-2-dehydro-3-deoxy-D-arabino-heptonic acid [cytoplasm] → 7-phospho-2-dehydro-3-deoxy-D-arabino-heptonic acid [mitochondrion]

2473. 2-dehydro-3-deoxy-D-arabino-heptonate7-phohsphate transport (reversible)
   7-phospho-2-dehydro-3-deoxy-D-arabino-heptonic acid [mitochondrion] → 7-phospho-2-dehydro-3-deoxy-D-arabino-heptonic acid [cytoplasm]

2474. 2-dehydropantoate transport
   2-dehydropantoate [cytoplasm] → 2-dehydropantoate [mitochondrion]

2475. 2-dehydropantoate transport (reversible)
   2-dehydropantoate [mitochondrion] → 2-dehydropantoate [cytoplasm]

2476. 2-isopropylmalate transport
   2-isopropylmalate [cytoplasm] → 2-isopropylmalate [extracellular]

2477. 2-isopropylmalate transport (reversible)
   2-isopropylmalate [extracellular] → 2-isopropylmalate [cytoplasm]

2478. 2-isopropylmalate transport
   2-isopropylmalate [cytoplasm] → 2-isopropylmalate [mitochondrion]
   Genes: A0A0A8LA29_9SACH

2479. 2-isopropylmalate transport (reversible)
   2-isopropylmalate [mitochondrion] → 2-isopropylmalate [cytoplasm]
   Genes: A0A0A8LA29_9SACH

2480. 2-methyl-1-butanol transport
   2-methylbutanol [cytoplasm] → 2-methylbutanol [extracellular]

2481. 2-methyl-1-butanol transport (reversible)
   2-methylbutanol [extracellular] → 2-methylbutanol [cytoplasm]

2482. 2-methyl-1-butanol transport
   2-methylbutanol [cytoplasm] → 2-methylbutanol [mitochondrion]

2483. 2-methyl-1-butanol transport (reversible)
   2-methylbutanol [mitochondrion] → 2-methylbutanol [cytoplasm]

2484. 2-methylbutanal transport
   2-methylbutanal [cytoplasm] → 2-methylbutanal [extracellular]

2485. 2-methylbutanal transport (reversible)
   2-methylbutanal [extracellular] → 2-methylbutanal [cytoplasm]

2486. 2-methylbutanal transport
   2-methylbutanal [cytoplasm] → 2-methylbutanal [mitochondrion]

2487. 2-methylbutanal transport (reversible)
   2-methylbutanal [mitochondrion] → 2-methylbutanal [cytoplasm]

2488. 2-methylpropanal transport
   isobutyraldehyde [cytoplasm] → isobutyraldehyde [extracellular]

2489. 2-methylpropanal transport (reversible)
   isobutyraldehyde [extracellular] → isobutyraldehyde [cytoplasm]

2490. 2-methylpropanal transport
   isobutyraldehyde [cytoplasm] → isobutyraldehyde [mitochondrion]

2491. 2-methylpropanal transport (reversible)
   isobutyraldehyde [mitochondrion] → isobutyraldehyde [cytoplasm]

2492. 2-phenylethanol transport
   2-phenylethanol [extracellular] → 2-phenylethanol [cytoplasm]

2493. 2-phenylethanol transport (reversible)
   2-phenylethanol [cytoplasm] → 2-phenylethanol [extracellular]

2494. 2-phenylethanol transport (reversible)
   2-phenylethanol [cytoplasm] → 2-phenylethanol [mitochondrion]

2495. 2-phenylethanol transport
   2-phenylethanol [mitochondrion] → 2-phenylethanol [cytoplasm]

2496. 3-carboxy-4-methyl-2-oxopentanoate transport
   (2S)-2-isopropyl-3-oxosuccinate [cytoplasm] → (2S)-2-isopropyl-3-oxosuccinate [mitochondrion]

2497. 3-carboxy-4-methyl-2-oxopentanoate transport (reversible)
   (2S)-2-isopropyl-3-oxosuccinate [mitochondrion] → (2S)-2-isopropyl-3-oxosuccinate [cytoplasm]

2498. 3-methyl-2-oxopentanoate transport
   (S)-3-methyl-2-oxopentanoate [cytoplasm] → (S)-3-methyl-2-oxopentanoate [mitochondrion]

2499. 3-methyl-2-oxopentanoate transport (reversible)
   (S)-3-methyl-2-oxopentanoate [mitochondrion] → (S)-3-methyl-2-oxopentanoate [cytoplasm]

2500. 3-methyl-oxopentanoate trasport (reversible)
   (S)-3-methyl-2-oxopentanoate [cytoplasm] → (S)-3-methyl-2-oxopentanoate [extracellular]

2501. 3-methyl-oxopentanoate trasport
   (S)-3-methyl-2-oxopentanoate [extracellular] → (S)-3-methyl-2-oxopentanoate [cytoplasm]

2502. 3-methylbutanal transport
   3-methylbutanal [cytoplasm] → 3-methylbutanal [extracellular]

2503. 3-methylbutanal transport (reversible)
   3-methylbutanal [extracellular] → 3-methylbutanal [cytoplasm]

2504. 3-methylbutanal transport
   3-methylbutanal [cytoplasm] → 3-methylbutanal [mitochondrion]

2505. 3-methylbutanal transport (reversible)
   3-methylbutanal [mitochondrion] → 3-methylbutanal [cytoplasm]

2506. 3-octaprenyl-4-hydroxybenzoate transport
   3-hexaprenyl-4-hydroxybenzoic acid [cytoplasm] → 3-hexaprenyl-4-hydroxybenzoic acid [mitochondrion]

2507. 3-octaprenyl-4-hydroxybenzoate transport (reversible)
   3-hexaprenyl-4-hydroxybenzoic acid [mitochondrion] → 3-hexaprenyl-4-hydroxybenzoic acid [cytoplasm]

2508. 3-hexaprenyl-4,5-dihydroxybenzoate hydroxylase (arm)
   3-hexaprenyl-4-hydroxybenzoic acid + 0.5 oxygen → pmet_r_0043  (cytoplasm)
   Genes: A0A0A8L365_9SACH or A0A0A8L1M7_9SACH

2509. 4-hydroxy-2-oxoglutarate transport
   4-hydroxy-2-oxoglutarate [cytoplasm] → 4-hydroxy-2-oxoglutarate [mitochondrion]

2510. 4-hydroxy-2-oxoglutarate transport (reversible)
   4-hydroxy-2-oxoglutarate [mitochondrion] → 4-hydroxy-2-oxoglutarate [cytoplasm]

2511. 4-hydroxy-2-oxoglutarate transport
   4-hydroxy-2-oxoglutarate [cytoplasm] → 4-hydroxy-2-oxoglutarate [peroxisome]

2512. 4-hydroxy-2-oxoglutarate transport (reversible)
   4-hydroxy-2-oxoglutarate [peroxisome] → 4-hydroxy-2-oxoglutarate [cytoplasm]

2513. 7,8-diaminononanoate transport
   7,8-diaminononanoate [extracellular] → 7,8-diaminononanoate [cytoplasm]

2514. 7,8-diaminononanoate transport (reversible)
   7,8-diaminononanoate [cytoplasm] → 7,8-diaminononanoate [extracellular]

2515. ceramide transport
   ceramide-1 (C24) [Golgi] → ceramide-1 (C24) [endoplasmic reticulum]

2516. ceramide transport (reversible)
   ceramide-1 (C24) [endoplasmic reticulum] → ceramide-1 (C24) [Golgi]

2517. ceramide-1 (C24) [Golgi] SLIME rxn
   ceramide-1 (C24) [Golgi] → 0.652142 ceramide backbone [Golgi] + 0.284483 C18:0 chain [cytoplasm] + 0.368644 C24:0 chain [cytoplasm]
   Note: NOTES: pseudo-reaction part of the SLIMEr formalism (PR #112); units in mg/gDWh

2518. ceramide transport
   ceramide-2 (C24) [Golgi] → ceramide-2 (C24) [endoplasmic reticulum]

2519. ceramide transport (reversible)
   ceramide-2 (C24) [endoplasmic reticulum] → ceramide-2 (C24) [Golgi]

2520. ceramide-2 (C24) [Golgi] SLIME rxn
   ceramide-2 (C24) [Golgi] → 0.668141 ceramide backbone [Golgi] + 0.284483 C18:0 chain [cytoplasm] + 0.368644 C24:0 chain [cytoplasm]
   Note: NOTES: pseudo-reaction part of the SLIMEr formalism (PR #112); units in mg/gDWh

2521. ceramide transport
   ceramide-1 (C26) [Golgi] → ceramide-1 (C26) [endoplasmic reticulum]

2522. ceramide transport (reversible)
   ceramide-1 (C26) [endoplasmic reticulum] → ceramide-1 (C26) [Golgi]

2523. ceramide-1 (C26) [Golgi] SLIME rxn
   ceramide-1 (C26) [Golgi] → 0.680196 ceramide backbone [Golgi] + 0.284483 C18:0 chain [cytoplasm] + 0.396698 C26:0 chain [cytoplasm]
   Note: NOTES: pseudo-reaction part of the SLIMEr formalism (PR #112); units in mg/gDWh

2524. ceramide transport
   ceramide-2 (C26) [Golgi] → ceramide-2 (C26) [endoplasmic reticulum]

2525. ceramide transport (reversible)
   ceramide-2 (C26) [endoplasmic reticulum] → ceramide-2 (C26) [Golgi]

2526. ceramide-2 (C26) [Golgi] SLIME rxn
   ceramide-2 (C26) [Golgi] → 0.696195 ceramide backbone [Golgi] + 0.284483 C18:0 chain [cytoplasm] + 0.396698 C26:0 chain [cytoplasm]
   Note: NOTES: pseudo-reaction part of the SLIMEr formalism (PR #112); units in mg/gDWh

2527. cytidylate kinase (dCMP)
   ATP + dCMP → ADP + dCDP  (cytoplasm)

2528. dCDP transport
   dCDP [cytoplasm] → dCDP [nucleus]

2529. dCDP transport (reversible)
   dCDP [nucleus] → dCDP [cytoplasm]

2530. cytidylate kinase (dCMP) (reversible)
   ADP + dCDP → ATP + dCMP  (cytoplasm)

2531. D-arabinose transport
   D-arabinose [extracellular] → D-arabinose [cytoplasm]
   Genes: A0A0A8L6W6_9SACH

2532. arabinose reductase (D-arabinose)
   D-arabinose + H+ + NADPH → NADP(+) + D-arabinitol  (cytoplasm)
   Genes: A0A0A8LAC4_9SACH or A0A0A8L6G1_9SACH
   Note: NOTES: added after the Biolog update (PR #149); D-arabinose_C Source

2533. D-arabinose transport (reversible)
   D-arabinose [cytoplasm] → D-arabinose [extracellular]
   Genes: A0A0A8L6W6_9SACH

2534. D-erythrose 4-phosphate transport
   D-erythrose 4-phosphate [cytoplasm] → D-erythrose 4-phosphate [mitochondrion]

2535. D-erythrose 4-phosphate transport (reversible)
   D-erythrose 4-phosphate [mitochondrion] → D-erythrose 4-phosphate [cytoplasm]

2536. D-glucosamine 6-phosphate uniport
   alpha-D-glucosamine 6-phosphate [extracellular] → alpha-D-glucosamine 6-phosphate [cytoplasm]

2537. D-glucosamine 6-phosphate uniport (reversible)
   alpha-D-glucosamine 6-phosphate [cytoplasm] → alpha-D-glucosamine 6-phosphate [extracellular]

2538. D-xylose transport
   D-xylose [extracellular] → D-xylose [cytoplasm]
   Genes: A0A0A8L6W6_9SACH

2539. D-xylose transport (reversible)
   D-xylose [cytoplasm] → D-xylose [extracellular]
   Genes: A0A0A8L6W6_9SACH

2540. deamino-NAD+ diffusion
   deamido-NAD(+) [cytoplasm] → deamido-NAD(+) [nucleus]

2541. deamino-NAD+ diffusion (reversible)
   deamido-NAD(+) [nucleus] → deamido-NAD(+) [cytoplasm]

2542. dihydrofolate transport
   dihydrofolic acid [cytoplasm] → dihydrofolic acid [mitochondrion]

2543. dihydrofolate transport (reversible)
   dihydrofolic acid [mitochondrion] → dihydrofolic acid [cytoplasm]

2544. dihydropteroate transport
   7,8-dihydropteroate [cytoplasm] → 7,8-dihydropteroate [mitochondrion]

2545. dihydropteroate transport (reversible)
   7,8-dihydropteroate [mitochondrion] → 7,8-dihydropteroate [cytoplasm]

2546. dihydroxyacetone phosphate transport
   dihydroxyacetone phosphate [mitochondrion] → dihydroxyacetone phosphate [cytoplasm]

2547. methylglyoxal synthase
   dihydroxyacetone phosphate → methylglyoxal + phosphate  (cytoplasm)

2548. dihydroxyacetone phosphate transport, cytoplasm-ER membrane
   dihydroxyacetone phosphate [cytoplasm] → dihydroxyacetone phosphate [endoplasmic reticulum membrane]

2549. dihydroxyacetone phosphate transport, cytoplasm-ER membrane (reversible)
   dihydroxyacetone phosphate [endoplasmic reticulum membrane] → dihydroxyacetone phosphate [cytoplasm]

2550. dihydroxyacetone phosphate transport, cytoplasm-lipid particle
   dihydroxyacetone phosphate [cytoplasm] → dihydroxyacetone phosphate [lipid particle]

2551. dihydroxyacetone phosphate transport, cytoplasm-lipid particle (reversible)
   dihydroxyacetone phosphate [lipid particle] → dihydroxyacetone phosphate [cytoplasm]

2552. dihydroxyacetone phosphate transport (reversible)
   dihydroxyacetone phosphate [cytoplasm] → dihydroxyacetone phosphate [mitochondrion]

2553. dTTP uniport
   dTTP [extracellular] → dTTP [cytoplasm]

2554. dTTP uniport (reversible)
   dTTP [cytoplasm] → dTTP [extracellular]

2555. dUDP diffusion
   dUDP [cytoplasm] → dUDP [nucleus]

2556. dUDP diffusion (reversible)
   dUDP [nucleus] → dUDP [cytoplasm]

2557. farnesyl diphosphate transport
   farnesyl diphosphate [cytoplasm] → farnesyl diphosphate [mitochondrion]

2558. farnesyl diphosphate transport (reversible)
   farnesyl diphosphate [mitochondrion] → farnesyl diphosphate [cytoplasm]

2559. farnesyl diphosphate transport
   farnesyl diphosphate [cytoplasm] → farnesyl diphosphate [lipid particle]
   Note: NOTES: added after Gapfilling (PR #185); MNXR99646

2560. farnesyl diphosphate transport (reversible)
   farnesyl diphosphate [lipid particle] → farnesyl diphosphate [cytoplasm]
   Note: NOTES: added after Gapfilling (PR #185); MNXR99646

2561. fatty acid transport
   decanoate [cytoplasm] → decanoate [peroxisome]

2562. fatty acid transport (reversible)
   decanoate [peroxisome] → decanoate [cytoplasm]

2563. decanoate (n-C10:0) transport (reversible)
   decanoate [cytoplasm] → decanoate [extracellular]

2564. decanoate (n-C10:0) transport
   decanoate [extracellular] → decanoate [cytoplasm]

2565. fatty acid transport
   laurate [cytoplasm] → laurate [peroxisome]
   Genes: A0A0A8L1L2_9SACH and A0A0A8LAC6_9SACH

2566. fatty acid transport (reversible)
   laurate [peroxisome] → laurate [cytoplasm]
   Genes: A0A0A8L1L2_9SACH and A0A0A8LAC6_9SACH

2567. laurate transport, cytoplasm-ER membrane
   laurate [cytoplasm] → laurate [endoplasmic reticulum membrane]

2568. laurate transport, ER membrane-lipid particle
   laurate [endoplasmic reticulum membrane] → laurate [lipid particle]

2569. laurate transport, ER membrane-lipid particle (reversible)
   laurate [lipid particle] → laurate [endoplasmic reticulum membrane]

2570. laurate transport, cytoplasm-ER membrane (reversible)
   laurate [endoplasmic reticulum membrane] → laurate [cytoplasm]

2571. laurate (n-C12:0) transport (reversible)
   laurate [cytoplasm] → laurate [extracellular]

2572. laurate (n-C12:0) transport
   laurate [extracellular] → laurate [cytoplasm]

2573. fatty acid transport
   myristate [cytoplasm] → myristate [peroxisome]
   Genes: A0A0A8L1L2_9SACH and A0A0A8LAC6_9SACH

2574. fatty acid transport (reversible)
   myristate [peroxisome] → myristate [cytoplasm]
   Genes: A0A0A8L1L2_9SACH and A0A0A8LAC6_9SACH

2575. myristate transport, cytoplasm-ER membrane
   myristate [cytoplasm] → myristate [endoplasmic reticulum membrane]

2576. myristate transport, ER membrane-lipid particle
   myristate [endoplasmic reticulum membrane] → myristate [lipid particle]

2577. myristate transport, ER membrane-lipid particle (reversible)
   myristate [lipid particle] → myristate [endoplasmic reticulum membrane]

2578. myristate transport, cytoplasm-ER membrane (reversible)
   myristate [endoplasmic reticulum membrane] → myristate [cytoplasm]

2579. myristate (n-C14:0) transport (reversible)
   myristate [cytoplasm] → myristate [extracellular]

2580. myristate (n-C14:0) transport
   myristate [extracellular] → myristate [cytoplasm]

2581. fatty acid transport
   palmitate [cytoplasm] → palmitate [peroxisome]
   Genes: A0A0A8L1L2_9SACH and A0A0A8LAC6_9SACH

2582. fatty acid transport (reversible)
   palmitate [peroxisome] → palmitate [cytoplasm]
   Genes: A0A0A8L1L2_9SACH and A0A0A8LAC6_9SACH

2583. palmitate transport, cytoplasm-ER membrane
   palmitate [cytoplasm] → palmitate [endoplasmic reticulum membrane]

2584. palmitate transport, cytoplasm-ER membrane (reversible)
   palmitate [endoplasmic reticulum membrane] → palmitate [cytoplasm]

2585. hexadecanoate (n-C16:0) transport, cytoplasm-lipid particle
   palmitate [cytoplasm] → palmitate [lipid particle]

2586. hexadecanoate (n-C16:0) transport, cytoplasm-lipid particle (reversible)
   palmitate [lipid particle] → palmitate [cytoplasm]

2587. hexadecanoate (n-C16:0) transport (reversible)
   palmitate [cytoplasm] → palmitate [extracellular]

2588. hexadecanoate (n-C16:0) transport
   palmitate [extracellular] → palmitate [cytoplasm]

2589. palmitate transport, cell envelope-cytoplasm (reversible)
   palmitate [cytoplasm] → palmitate [cell envelope]

2590. palmitate transport, cell envelope-cytoplasm
   palmitate [cell envelope] → palmitate [cytoplasm]

2591. palmitate transport, mitochondrial membrane-cytoplasm (reversible)
   palmitate [cytoplasm] → palmitate [mitochondrial membrane]

2592. palmitate transport, mitochondrial membrane-cytoplasm
   palmitate [mitochondrial membrane] → palmitate [cytoplasm]

2593. fatty acid transport
   octanoate [cytoplasm] → octanoate [peroxisome]

2594. fatty acid transport (reversible)
   octanoate [peroxisome] → octanoate [cytoplasm]

2595. octanoate (n-C8:0) transport (reversible)
   octanoate [cytoplasm] → octanoate [extracellular]

2596. octanoate (n-C8:0) transport
   octanoate [extracellular] → octanoate [cytoplasm]

2597. glucose transport, vacuolar
   D-glucose [cytoplasm] → D-glucose [vacuole]
   Genes: A0A0A8L984_9SACH

2598. glucose transport, vacuolar (reversible)
   D-glucose [vacuole] → D-glucose [cytoplasm]
   Genes: A0A0A8L984_9SACH

2599. ATP:D-glucose 6-phosphotransferase, EC 2.7.1.1
   ATP + D-glucose → ADP + D-glucose 6-phosphate  (cytoplasm)
   Genes: A0A0A8L3A2_9SACH
   Note: NOTES: added after new annotation (PR #142)

2600. D-glucose 6-phosphate transport (reversible)
   D-glucose 6-phosphate [cytoplasm] → D-glucose 6-phosphate [extracellular]
   Note: NOTES: added after the Biolog update (PR #149); bigg:EX_g6p_e;D-glucose 6-phosphate_P Source

2601. D-glucose 6-phosphate transport
   D-glucose 6-phosphate [extracellular] → D-glucose 6-phosphate [cytoplasm]
   Note: NOTES: added after the Biolog update (PR #149); bigg:EX_g6p_e;D-glucose 6-phosphate_P Source

2602. sucrose glucohydrolase (reversible), EC 3.2.1.10
   D-fructose + D-glucose → H2O + sucrose  (cytoplasm)
   Genes: A0A0A8LC00_9SACH or A0A0A8LC00_9SACH or A0A0A8L3E5_9SACH
   Note: NOTES: added after new annotation (PR #142)

2603. sucrose glucohydrolase, EC 3.2.1.10
   H2O + sucrose → D-fructose + D-glucose  (cytoplasm)
   Genes: A0A0A8LC00_9SACH or A0A0A8LC00_9SACH or A0A0A8L3E5_9SACH
   Note: NOTES: added after new annotation (PR #142)

2604. Probable metabolite transport protein YBR241C
   D-fructose [cytoplasm] → D-fructose [vacuole]
   Genes: A0A0A8L984_9SACH
   Note: NOTES: added after new annotation (PR #142)

2605. Probable metabolite transport protein YBR241C (reversible)
   D-fructose [vacuole] → D-fructose [cytoplasm]
   Genes: A0A0A8L984_9SACH
   Note: NOTES: added after new annotation (PR #142)

2606. Isomaltose 6-alpha-D-glucanohydrolase (reversible), EC 3.2.1.10
   D-glucose + alpha-D-Glucose → H2O + Isomaltose  (cytoplasm)
   Genes: A0A0A8LC00_9SACH or A0A0A8LC00_9SACH or A0A0A8L3E5_9SACH
   Note: NOTES: added after new annotation (PR #142)

2607. Isomaltose 6-alpha-D-glucanohydrolase, EC 3.2.1.10
   H2O + Isomaltose → D-glucose + alpha-D-Glucose  (cytoplasm)
   Genes: A0A0A8LC00_9SACH or A0A0A8LC00_9SACH or A0A0A8L3E5_9SACH
   Note: NOTES: added after new annotation (PR #142)

2608. Dextrin 6-alpha-D-glucanohydrolase (reversible), EC 3.2.1.10
   2 D-glucose → 2 H2O + Dextrin  (cytoplasm)
   Genes: A0A0A8LC00_9SACH or A0A0A8LC00_9SACH or A0A0A8L3E5_9SACH
   Note: NOTES: added after new annotation (PR #142)

2609. Dextrin 6-alpha-D-glucanohydrolase, EC 3.2.1.10
   2 H2O + Dextrin → 2 D-glucose  (cytoplasm)
   Genes: A0A0A8LC00_9SACH or A0A0A8LC00_9SACH or A0A0A8L3E5_9SACH
   Note: NOTES: added after new annotation (PR #142)

2610. beta-glucosidase (methyl-alpha-D-glucoside) (reversible), EC 3.2.1.21
   D-glucose + methanol → H2O + methyl alpha-D-glucopyranoside  (cytoplasm)
   Note: NOTES: added after the Biolog update (PR #149); seed:rxn09978;methyl alpha-D-glucopyranoside_C Source

2611. beta-glucosidase (methyl-alpha-D-glucoside), EC 3.2.1.21
   H2O + methyl alpha-D-glucopyranoside → D-glucose + methanol  (cytoplasm)
   Note: NOTES: added after the Biolog update (PR #149); seed:rxn09978;methyl alpha-D-glucopyranoside_C Source

2612. Methanol diffusion
   methanol [cytoplasm] → methanol [extracellular]
   Note: NOTES: added after the Biolog update (PR #149); rhea:34871;methyl alpha-D-glucopyranoside_C Source

2613. Methanol diffusion (reversible)
   methanol [extracellular] → methanol [cytoplasm]
   Note: NOTES: added after the Biolog update (PR #149); rhea:34871;methyl alpha-D-glucopyranoside_C Source

2614. alpha-Methyl-D-glucoside transport via proton symport (reversible)
   H+ [cytoplasm] + methyl alpha-D-glucopyranoside [cytoplasm] → H+ [extracellular] + methyl alpha-D-glucopyranoside [extracellular]
   Note: NOTES: added after the Biolog update (PR #149); seed:rxn12524;methyl alpha-D-glucopyranoside_C Source

2615. alpha-Methyl-D-glucoside transport via proton symport
   H+ [extracellular] + methyl alpha-D-glucopyranoside [extracellular] → H+ [cytoplasm] + methyl alpha-D-glucopyranoside [cytoplasm]
   Note: NOTES: added after the Biolog update (PR #149); seed:rxn12524;methyl alpha-D-glucopyranoside_C Source

2616. Oligo-1,6-glucosidase IMA2 (EC 3.2.1.10) (Alpha-glucosidase) (Isomaltase 2) (reversible)
   2 alpha-D-Glucose → H2O + Starch  (cytoplasm)
   Genes: A0A0A8LC00_9SACH or A0A0A8LC00_9SACH or A0A0A8L3E5_9SACH
   Note: NOTES: added after new annotation (PR #142)

2617. Oligo-1,6-glucosidase IMA2 (EC 3.2.1.10) (Alpha-glucosidase) (Isomaltase 2)
   H2O + Starch → 2 alpha-D-Glucose  (cytoplasm)
   Genes: A0A0A8LC00_9SACH or A0A0A8LC00_9SACH or A0A0A8L3E5_9SACH
   Note: NOTES: added after new annotation (PR #142)

2618. stachyose synthase, EC 2.4.1.-
   sucrose + stachyose → 2 raffinose  (cytoplasm)
   Note: NOTES: metabolites observed in metabolomics data (PR #156)

2619. glycerol-3-phosphate shuttle
   glycerol 3-phosphate [cytoplasm] → glycerol 3-phosphate [mitochondrion]

2620. glycerol 3-phosphate transport, mitochondrion-mitochondrial membrane
   glycerol 3-phosphate [mitochondrion] → glycerol 3-phosphate [mitochondrial membrane]

2621. glycerol 3-phosphate transport, mitochondrion-mitochondrial membrane (reversible)
   glycerol 3-phosphate [mitochondrial membrane] → glycerol 3-phosphate [mitochondrion]

2622. glycerol-3-phosphate shuttle (reversible)
   glycerol 3-phosphate [mitochondrion] → glycerol 3-phosphate [cytoplasm]

2623. glycerol 3-phosphate transport, cytoplasm-ER membrane
   glycerol 3-phosphate [cytoplasm] → glycerol 3-phosphate [endoplasmic reticulum membrane]

2624. glycerol 3-phosphate transport, cytoplasm-ER membrane (reversible)
   glycerol 3-phosphate [endoplasmic reticulum membrane] → glycerol 3-phosphate [cytoplasm]

2625. glycerol 3-phosphate transport, cytoplasm-lipid particle
   glycerol 3-phosphate [cytoplasm] → glycerol 3-phosphate [lipid particle]

2626. glycerol 3-phosphate transport, cytoplasm-lipid particle (reversible)
   glycerol 3-phosphate [lipid particle] → glycerol 3-phosphate [cytoplasm]

2627. hydroxymethylglutaryl-CoA transport
   3-hydroxy-3-methylglutaryl-CoA [cytoplasm] → 3-hydroxy-3-methylglutaryl-CoA [mitochondrion]

2628. hydroxymethylglutaryl-CoA transport (reversible)
   3-hydroxy-3-methylglutaryl-CoA [mitochondrion] → 3-hydroxy-3-methylglutaryl-CoA [cytoplasm]

2629. hypoxanthine transport
   hypoxanthine [extracellular] → hypoxanthine [cytoplasm]

2630. hypoxanthine transport (reversible)
   hypoxanthine [cytoplasm] → hypoxanthine [extracellular]

2631. indole-3-acetaldehyde transport
   indol-3-ylacetaldehyde [cytoplasm] → indol-3-ylacetaldehyde [mitochondrion]

2632. indole-3-acetaldehyde transport (reversible)
   indol-3-ylacetaldehyde [mitochondrion] → indol-3-ylacetaldehyde [cytoplasm]